The Consensus Genome-Scale Metabolic Model of Yeast (laksherthanlife/model-frederick): Transport [c, g]
Organism: Saccharomyces cerevisiae S288C
17 reactions and 5 genes.

1. GDP-mannose antiport
   GDP-alpha-D-mannose [cytoplasm] + GMP [Golgi] → GDP-alpha-D-mannose [Golgi] + GMP [cytoplasm]
   Genes: VRG4
   Evidence: PMID 9395539
   MetaNetX MNXR100090

2. GDP-alpha-D-mannose transport
   GDP-alpha-D-mannose [cytoplasm] ⇌ GDP-alpha-D-mannose [Golgi]
   Genes: VRG4
   MetaNetX MNXR131177

3. UDPgalactose transport
   UDP-D-galactose [cytoplasm] → UDP-D-galactose [Golgi]
   Genes: HUT1
   Evidence: PMID 11284009
   MetaNetX MNXR105061

4. GDP transport
   GDP [Golgi] ⇌ GDP [cytoplasm]
   MetaNetX MNXR100096

5. H+ diffusion
   H+ [cytoplasm] ⇌ H+ [Golgi]
   MetaNetX MNXR100765

6. water diffusion
   H2O [cytoplasm] ⇌ H2O [Golgi]
   MetaNetX MNXR98641

7. ceramide transport
   ceramide backbone [Golgi] → ceramide backbone [cytoplasm]
   Note: pseudo-reaction part of the SLIMEr formalism (PR #112); units in mg/gDWh

8. inositol phosphomannosylinositol phosphoceramide transport
   inositol phosphomannosylinositol phosphoceramide backbone [Golgi] → inositol phosphomannosylinositol phosphoceramide backbone [cytoplasm]
   Note: pseudo-reaction part of the SLIMEr formalism (PR #112); units in mg/gDWh

9. inositol-P-ceramide transport
   inositol-P-ceramide backbone [Golgi] → inositol-P-ceramide backbone [cytoplasm]
   Note: pseudo-reaction part of the SLIMEr formalism (PR #112); units in mg/gDWh

10. mannosylinositol phosphorylceramide transport
   mannosylinositol phosphorylceramide backbone [Golgi] → mannosylinositol phosphorylceramide backbone [cytoplasm]
   Note: pseudo-reaction part of the SLIMEr formalism (PR #112); units in mg/gDWh

11. Calcium-transporting ATPase 2 (EC 3.6.3.8) (Golgi Ca(2+)-ATPase)
   H2O [Golgi] + Ca(2+) [cytoplasm] + ATP [Golgi] → H+ [Golgi] + phosphate [Golgi] + Ca(2+) [Golgi] + ADP [Golgi]
   Genes: PMR1
   Note: added after new annotation (PR #142)

12. Anion/proton exchange transporter GEF1 (CLC protein GEF1) (ClC-A) (ClC-Y1) (Voltage-gated chloride channel) [Cleaved into: GEF1 N-terminal; GEF1 C-terminal]
   chloride [Golgi] ⇌ chloride [cytoplasm]
   Genes: GEF1
   Note: added after new annotation (PR #142)

13. Copper-transporting ATPase (EC 3.6.3.54) (Cu(2+)-ATPase)
   ATP [cytoplasm] + H2O [cytoplasm] + Cu2(+) [cytoplasm] → ADP [cytoplasm] + H+ [cytoplasm] + phosphate [cytoplasm] + Cu2(+) [Golgi]
   Genes: CCC2
   Note: added after new annotation (PR #142)

14. phosphate transport
   phosphate [cytoplasm] ⇌ phosphate [Golgi]
   MetaNetX MNXR102871
   Note: added after Gapfilling (PR #185); rhea:32823; unknown transporter

15. UDP transport
   UDP [cytoplasm] ⇌ UDP [Golgi]
   MetaNetX MNXR105076
   Note: added after Gapfilling (PR #185); unknown transporter

16. UMP transport
   UMP [cytoplasm] ⇌ UMP [Golgi]
   MetaNetX MNXR105127
   Note: added after Gapfilling (PR #185); rhea:27926; unknown transporter

17. UDP-N-acetyl-alpha-D-glucosamine transport
   UDP-N-acetyl-alpha-D-glucosamine [cytoplasm] ⇌ UDP-N-acetyl-alpha-D-glucosamine [Golgi]
   MetaNetX MNXR105021
   Note: added after Gapfilling (PR #185); seed:rxn09342; unknown transporter